NAD de novo biosynthesis III in an organism or community that the file does not name
Subsystem of GCA_013009555.1 (dienerlab/2026_strain_course), a genome-scale metabolic model of an organism or community that the file does not name. It holds 6 reactions and 4 genes.

reaction | equation | compartment | EC | gene rule | PMID
ATP:nicotinamide-nucleotide adenylyltransferase | ATP + Nicotinamide ribonucleotide <-> NAD + PPi | cytosol | 2.7.7.18 | CP046176_1_396 | -
glycerone phosphate:iminosuccinate alkyltransferase (cyclizing) | Iminoaspartate + Glycerone-phosphate -> 2 H2O + Phosphate + Quinolinate | cytosol | 2.5.1.72 | CP046176_1_4548 | -
Nicotinate-nucleotide:pyrophosphate phosphoribosyltransferase (carboxylating) | H+ + PRPP + Quinolinate -> CO2 + PPi + Nicotinate ribonucleotide | cytosol | 2.4.2.19 | CP046176_1_1053 | -
ATP:nicotinamide-nucleotide adenylyltransferase | ATP + Nicotinate ribonucleotide <-> PPi + Deamido-NAD | cytosol | 2.7.7.18 | CP046176_1_396 | -
deamido-NAD+:ammonia ligase (AMP-forming) | ATP + NH3 + Deamido-NAD -> 2 H+ + AMP + NAD + PPi | cytosol | 6.3.5.1 | CP046176_1_1043 | -
Deamido-NAD+:L-glutamine amido-ligase (AMP-forming) | H2O + ATP + L-Glutamine + Deamido-NAD -> 2 H+ + AMP + NAD + L-Glutamate + PPi | cytosol | 6.3.5.1 | CP046176_1_1043 | -

Genes: CP046176_1_396, CP046176_1_1043, CP046176_1_1053, CP046176_1_4548